One subsystem of The Consensus Genome-Scale Metabolic Model of Yeast (hongzhonglu/digital_cell_course), a genome-scale metabolic model of Saccharomyces cerevisiae S288C: 34 reactions.

1. ergosterol transport
   ergosterol [cytoplasm] <=> ergosterol [lipid particle]

2. H+ diffusion
   H+ [cytoplasm] <=> H+ [lipid particle]

3. coenzyme A: cytoplasm to LP
   CoA [cytoplasm] <=> CoA [lipid particle]
   Evidence: PMID 22672422
   Note: MetaNetX ID curated (PR #220)

4. hexadecanoate (n-C16:0) transport, cytoplasm-lipid particle
   palmitate [cytoplasm] <=> palmitate [lipid particle]

5. hexadecenoate (n-C16:1) transport, cytoplasm-lipid particle
   palmitoleate [cytoplasm] <=> palmitoleate [lipid particle]

6. octadecanoate (n-C18:0) transport, cytoplasm-lipid particle
   stearate [cytoplasm] <=> stearate [lipid particle]

7. octadecenoate (n-C18:1) transport, cytoplasm-lipid particle
   oleate [cytoplasm] <=> oleate [lipid particle]

8. lauroyl-CoA transport, cytoplasm-lipid particle
   lauroyl-CoA [cytoplasm] <=> lauroyl-CoA [lipid particle]

9. myristoyl-CoA transport, cytoplasm-lipid particle
   myristoyl-CoA [cytoplasm] <=> myristoyl-CoA [lipid particle]

10. palmitoyl-CoA transport, cytoplasm-lipid particle
   palmitoyl-CoA [cytoplasm] <=> palmitoyl-CoA [lipid particle]

11. palmitoleoyl-CoA transport, cytoplasm-lipid particle
   palmitoleoyl-CoA(4-) [cytoplasm] <=> palmitoleoyl-CoA(4-) [lipid particle]

12. stearoyl-CoA transport, cytoplasm-lipid particle
   stearoyl-CoA [cytoplasm] <=> stearoyl-CoA [lipid particle]

13. oleoyl-CoA transport, cytoplasm-lipid particle
   oleoyl-CoA [cytoplasm] <=> oleoyl-CoA [lipid particle]

14. glycerol 3-phosphate transport, cytoplasm-lipid particle
   glycerol 3-phosphate [cytoplasm] <=> glycerol 3-phosphate [lipid particle]

15. dihydroxyacetone phosphate transport, cytoplasm-lipid particle
   dihydroxyacetone phosphate [cytoplasm] <=> dihydroxyacetone phosphate [lipid particle]

16. NADPH transport, cytoplasm-lipid particle
   NADPH [cytoplasm] <=> NADPH [lipid particle]

17. NADP(+) transport, cytoplasm-lipid particle
   NADP(+) [cytoplasm] <=> NADP(+) [lipid particle]

18. ATP transport, cytoplasm-lipid particle
   ATP [cytoplasm] <=> ATP [lipid particle]

19. AMP transport, cytoplasm-lipid particle
   AMP [cytoplasm] <=> AMP [lipid particle]

20. diphosphate transport, cytoplasm-lipid particle
   diphosphate [cytoplasm] <=> diphosphate [lipid particle]

21. diglyceride (1-16:0, 2-16:1) transport, cytoplasm-lipid particle
   diglyceride (1-16:0, 2-16:1) [cytoplasm] <=> diglyceride (1-16:0, 2-16:1) [lipid particle]

22. diglyceride (1-16:1, 2-16:1) transport, cytoplasm-lipid particle
   diglyceride (1-16:1, 2-16:1) [cytoplasm] <=> diglyceride (1-16:1, 2-16:1) [lipid particle]

23. diglyceride (1-18:0, 2-16:1) transport, cytoplasm-lipid particle
   diglyceride (1-18:0, 2-16:1) [cytoplasm] <=> diglyceride (1-18:0, 2-16:1) [lipid particle]

24. diglyceride (1-18:1, 2-16:1) transport, cytoplasm-lipid particle
   diglyceride (1-18:1, 2-16:1) [cytoplasm] <=> diglyceride (1-18:1, 2-16:1) [lipid particle]

25. diglyceride (1-16:0, 2-18:1) transport, cytoplasm-lipid particle
   diglyceride (1-16:0, 2-18:1) [cytoplasm] <=> diglyceride (1-16:0, 2-18:1) [lipid particle]

26. diglyceride (1-16:1, 2-18:1) transport, cytoplasm-lipid particle
   diglyceride (1-16:1, 2-18:1) [cytoplasm] <=> diglyceride (1-16:1, 2-18:1) [lipid particle]

27. diglyceride (1-18:0, 2-18:1) transport, cytoplasm-lipid particle
   diglyceride (1-18:0, 2-18:1) [cytoplasm] <=> diglyceride (1-18:0, 2-18:1) [lipid particle]

28. diglyceride (1-18:1, 2-18:1) transport, cytoplasm-lipid particle
   diglyceride (1-18:1, 2-18:1) [cytoplasm] <=> diglyceride (1-18:1, 2-18:1) [lipid particle]

29. H2O transport, cytoplasm-lipid particle
   H2O [cytoplasm] <=> H2O [lipid particle]

30. glycerol transport, lipid particle-cytoplasm
   glycerol [lipid particle] <=> glycerol [cytoplasm]

31. docosanoyl-CoA transport, lipid particle-cytoplasm
   docosanoyl-CoA [lipid particle] <=> docosanoyl-CoA [cytoplasm]

32. tetracosanoyl-CoA transport, lipid particle-cytoplasm
   tetracosanoyl-CoA [lipid particle] <=> tetracosanoyl-CoA [cytoplasm]

33. hexacosanoyl-CoA transport, lipid particle-cytoplasm
   hexacosanoyl-CoA [lipid particle] <=> hexacosanoyl-CoA [cytoplasm]

34. farnesyl diphosphate transport
   farnesyl diphosphate [cytoplasm] <=> farnesyl diphosphate [lipid particle]
   Note: added after Gapfilling (PR #185); seed:rxn13290; unknown transporter

Subsystem: Transport [c, lp]